One subsystem of Quek2008 - Genome-scale metabolic network of Mus musculus (ankueken/concordant_complexes), a genome-scale metabolic model of an organism or community that the file does not name: 30 reactions.
The model file names no subsystems; reactions are grouped by the subsystem or pathway that their identifiers have in BiGG, VMH, KEGG or MetaCyc, so a group may be only a fragment of its pathway.

1. Palmitoyl-CoA:L-serine C-palmitoyltransferase (decarboxylating)
   L-Serine + Palmitoyl-CoA -> CO2 + 3-Dehydrosphinganine  (cytosol)

2. Sphinganine:NADP+ 3-oxidoreductase
   NADPH + H+ + 3-Dehydrosphinganine -> Sphinganine  (cytosol)

3. ATP:sphinganine 1-phosphotransferase
   ATP + Sphinganine -> ADP + Sphinganine 1-phosphate  (cytosol)

4. Sphinganine-1-phosphate pamlmitaldehyde-lyase
   Sphinganine 1-phosphate -> Ethanolamine phosphate + Hexadecanal  (cytosol)

5. 3-sn-phosphatidate phosphohydrolase
   H2O + Sphinganine 1-phosphate -> Sphinganine  (cytosol)

6. acyl-CoA:sphingosine N-acyltransferase
   Acyl-CoA + Sphinganine -> Dihydroceramide  (cytosol)

7. N-acylsphingosine amidohydrolase
   H2O + Dihydroceramide -> Fatty acid + Sphinganine  (cytosol)

8. rxn07109
   Oxygen + Reduced acceptor + Dihydroceramide -> 2 H2O + Acceptor + N-Acylsphingosine  (cytosol)

9. N-Acylsphingosine amidohydrolase
   H2O + N-Acylsphingosine -> Fatty acid + Sphingosine  (cytosol)

10. rxn01411
   ATP + Sphingosine -> ADP + Sphingosine 1-phosphate  (cytosol)

11. sphinganine-1-phosphate palmitaldehyde-lyase
   Sphingosine 1-phosphate -> Ethanolamine phosphate + Hexadecanal  (cytosol)

12. 3-sn-phosphatidate phosphohydrolase
   H2O + Sphingosine 1-phosphate -> Sphingosine  (cytosol)

13. UDPglucose:N-acylsphingosine D-glucosyltransferase
   UDP-glucose + N-Acylsphingosine -> UDP + Glucosylceramide  (cytosol)

14. D-Glucosyl-N-acylsphingosine glucohydrolase
   H2O + Glucosylceramide -> N-Acylsphingosine + alpha-D-Glucose  (cytosol)

15. UDPgalactose:N-acylsphingosine D-galactosyltransferase
   UDP-D-galactose + N-Acylsphingosine -> UDP + Galactosylceramide  (cytosol)

16. D-galactosyl-N-acylsphingosine galactohydrolase
   H2O + Galactosylceramide -> N-Acylsphingosine + beta-D-Galactose  (cytosol)

17. CDPethanolamine:1,2-diacylglycerol ethanolaminephosphotransferase
   N-Acylsphingosine + CDP-ethanolamine -> CMP + Ceramide phosphoethanolamine  (cytosol)

18. CDPcholine:N-acylsphingosine cholinephosphotransferase
   N-Acylsphingosine + CDP-choline -> CMP + Sphingomyelin  (cytosol)

19. Sphingomyelin cholinephosphohydrolase
   H2O + Sphingomyelin -> N-Acylsphingosine + Choline phosphate  (cytosol)

20. rxn02820
   UDP-D-galactose + Galactosylceramide -> UDP + Digalactosylceramide  (cytosol)

21. Digalactosylceramide galactohydrolase
   H2O + Digalactosylceramide -> Galactose + Galactosylceramide  (cytosol)

22. 3'-Phosphoadenylylsulfate:galactosylceramide 3'-sulfotransferase
   3'-Phosphoadenylyl sulfate + Galactosylceramide <-> Adenosine 3',5'-bisphosphate + Sulfatide  (cytosol)

23. Sulfatide sulfohydrolase;
   H2O + Sulfatide -> Sulfate + Galactosylceramide  (cytosol)

24. 3'-Phosphoadenylylsulfate:digalactosylceramide 3'-sulfotransferase
   3'-Phosphoadenylyl sulfate + Digalactosylceramide -> Adenosine 3',5'-bisphosphate + Digalactosylceramidesulfate  (cytosol)

25. rxn02408
   UDP-D-galactose + Glucosylceramide -> UDP + beta-D-Galactosyl-1,4-beta-D-glucosylceramide  (cytosol)

26. beta-D-Galactosyl-1,4-beta-D-glucosylceramide galactohydrolase
   H2O + beta-D-Galactosyl-1,4-beta-D-glucosylceramide -> beta-D-Galactose + Glucosylceramide  (cytosol)

27. ATP:ceramide 1-phosphotransferase
   ADP + Ceramide 1-phosphate -> ATP + N-Acylsphingosine  (cytosol)

28. Acylneuraminyl hydrolase
   H2O + GM4 -> N-Acetylneuraminate + Galactosylceramide  (cytosol)

29. 3-sn-phosphatidate phosphohydrolase
   H2O + Ceramide 1-phosphate -> N-Acylsphingosine  (cytosol)

30. Phytoceramide amidohydrolase
   H2O + Phytoceramide -> Fatty acid + Phytosphingosine  (cytosol)

Subsystem: Sphingolipid metabolism